Carbohydrates and related molecules in an organism or community that the file does not name
Subsystem of SRR9220012.asm1 (Gibbons-Lab/2021_microbiome_course_data), a genome-scale metabolic model of an organism or community that the file does not name. It holds 17 reactions and 13 genes.
The model file names no subsystems; reactions are grouped by the subsystem or pathway that their identifiers have in BiGG, VMH, KEGG or MetaCyc, so a group may be only a fragment of its pathway.

1. Aldehyde dehydrogenase  propanal  NAD
   H2O + Nicotinamide adenine dinucleotide + Propanal => 2 H+ + Nicotinamide adenine dinucleotide - reduced + Propionate (n-C3:0)  (cytosol)
   Genes: k141_91_29

2. Aldehyde dehydrogenase  aminoacetaldehyde  NAD
   Aminoacetaldehyde C2H5NO + H2O + Nicotinamide adenine dinucleotide => Glycine + 2 H+ + Nicotinamide adenine dinucleotide - reduced  (cytosol)
   Genes: k141_91_29

3. Aldehyde dehydrogenase  pentanal  NAD, EC 1.2.1.19, 1.2.1.24, 1.2.1.3
   H2O + Nicotinamide adenine dinucleotide + Pentanal => 2 H+ + Nicotinamide adenine dinucleotide - reduced + Pentanoate  (cytosol)
   Genes: k141_91_29

4. Aldehyde dehydrogenase  hexanal  NAD, EC 1.2.1.3, 1.2.1.36, 1.2.1.48, 1.2.1.5
   H2O + Hexanal + Nicotinamide adenine dinucleotide => 2 H+ + Hexanoate (n-C6:0) + Nicotinamide adenine dinucleotide - reduced  (cytosol)
   Genes: k141_91_29

5. Beta glucosidase  cellobiose, EC 3.2.1.21, 3.2.1.74
   Cellobiose + H2O => 2 D-Glucose  (extracellular space)
   Genes: k141_20_259 or k141_20_58

6. Beta glucosidase  methyl alpha D glucoside, EC 3.2.1.21
   H2O + Alpha Methyl D glucoside => D-Glucose + Methanol  (extracellular space)
   Genes: k141_20_58

7. Beta glucosidase, EC 3.2.1.21
   H2O + Beta Methylglucoside => D-Glucose + Methanol  (extracellular space)
   Genes: k141_20_58

8. Galactarate dehydratase, EC 4.2.1.42
   D Galactarate => 5 Dehydro 4 deoxy D glucarate + H2O  (cytosol)
   Genes: k141_20_509

9. 5 dehydro 4 deoxyglucarate aldolase, EC 4.1.2.20
   5 Dehydro 4 deoxy D glucarate => 2 Hydroxy 3 oxopropanoate + Pyruvate  (cytosol)

10. 2 hydroxy 3 oxopropionate reductase  NAD, EC 1.1.1.60
   (R)-Glycerate + Nicotinamide adenine dinucleotide <=> 2 Hydroxy 3 oxopropanoate + H+ + Nicotinamide adenine dinucleotide - reduced  (cytosol)
   Genes: k141_20_506

11. Glucarate dehydratase, EC 4.2.1.40
   D-Glucarate => 5 Dehydro 4 deoxy D glucarate + H2O  (cytosol)
   Genes: k141_20_132

12. Glyoxalate carboligase, EC 4.1.1.47
   2 Glyoxylate + H+ => 2 Hydroxy 3 oxopropanoate + CO2  (cytosol)
   Genes: k141_55_12

13. Inositol catabolic reactions  lumped
   2-Inosose + ATP => ADP + Dihydroxyacetone phosphate + 2 H+ + Malonate semialdehyde  (cytosol)
   Genes: k141_21_24 and k141_54_127

14. Methyl cis aconitase
   2-Methylcitrate <=> Methylisocitrate  (cytosol)
   Genes: k141_91_50

15. B phosphoglucomutase, EC 5.4.2.6
   Beta D glucose 6 phosphate <=> Beta D Glucose 1 phosphate  (cytosol)
   Genes: k141_26_154

16. Salicin 6 phosphate glucohydrolase, EC 3.2.1.86
   H2O + Salicin 6-phosphate => 2 Hydroxymethyl phenol + D-Glucose 6-phosphate  (cytosol)
   Genes: k141_20_259 or k141_42_236 or (k141_20_259 and k141_42_236)

17. Tartrate decarboxylase, EC 4.1.1.73
   H+ + L-tartrate => CO2 + (R)-Glycerate  (cytosol)
   Genes: k141_42_172

Genes: k141_91_29, k141_20_259, k141_20_58, k141_20_509, k141_20_132, k141_55_12, k141_20_506, k141_21_24, k141_54_127, k141_91_50, k141_26_154, k141_42_236, k141_42_172